AGORA2 Acinetobacter baumannii AB 2007 16 25 01 7: Reactions with no subsystem
Organism: Acinetobacter baumannii AB 2007 16 25 01 7
19 reactions and 7 genes.

reaction | equation | compartment | EC | gene rule | PMID
ATPS4pp: ATP synthase (four protons for one ATP), periplasmatic | ADP [cytosol] + 4 H+ [periplasm] + phosphate [cytosol] -> ATP [cytosol] + H2O [cytosol] + 3 H+ [cytosol] | several | - | - | -
CYTBDpp: cytochrome oxidase bd (ubiquinol-8: 2 protons), periplasmatic | 2 H+ [cytosol] + 0.5 O2 [cytosol] + Ubiquinol-8 [cytosol] -> H2O [cytosol] + 2 H+ [periplasm] + Ubiquinone-8 [cytosol] | several | - | - | -
FDMO: FMNH2-dependent monooxygenase | Reduced FMN + Isethionic acid + O2 -> FMN + glycolaldehyde + H2O + H+ + Sulfite | cytosol | 1.14.14.5 | B749_RS0110430 | -
FDMO2: FMNH2-dependent monooxygenase (methanesulfonate) | Reduced FMN + methanesulfonate + O2 -> formaldehyde + FMN + H2O + H+ + Sulfite | cytosol | 1.14.14.34, 1.14.14.5, 1.14.14. | B749_RS0110430 | -
FDMO3: FMNH2-dependent monooxygenase (ethanesulfonate) | ethanesulfonate + Reduced FMN + O2 -> Acetaldehyde + FMN + H2O + H+ + Sulfite | cytosol | - | B749_RS0110430 | -
FDMO4: FMNH2-dependent monooxygenase (butanesulfonate) | butanesulfonate + Reduced FMN + O2 -> Butanal + FMN + H2O + H+ + Sulfite | cytosol | 1.14.14.5 | B749_RS0110430 | -
FDMO5: FMN-dependent monooxygenase (hexanesulfonate) | Reduced FMN + hexanesulfonate + O2 -> FMN + H2O + H+ + hexanal + Sulfite | cytosol | - | B749_RS0110430 | -
FDMO6: FMNH2-dependent monooxygenase (sulfoacetate) | Reduced FMN + O2 + sulfoacetate -> FMN + glyoxylate + H2O + H+ + Sulfite | cytosol | - | B749_RS0110430 | -
FRDOr: ferredoxin oxidoreductase | Reduced ferredoxin + NADP+ <-> Oxidized ferredoxin + H+ + NADPH | cytosol | 1.18.1.2 | B749_RS0107285 or B749_RS0102635 | -
HYD1pp: hydrogenase (ubiquinone-8: 2 protons), periplasmatic | Hydrogen [cytosol] + 2 H+ [cytosol] + Ubiquinone-8 [cytosol] -> 2 H+ [periplasm] + Ubiquinol-8 [cytosol] | several | - | - | -
NADH5: NADH dehydrogenase (ubiquinone-8 ) | H+ + NADH + Ubiquinone-8 -> NAD+ + Ubiquinol-8 | cytosol | 1.6.5.3 | B749_RS0103645 or B749_RS0119215 | -
NADH6pp: NADH dehydrogenase (ubiquinone-8 & 3.5 protons), periplasmatic | 4.5 H+ [cytosol] + NADH [cytosol] + Ubiquinone-8 [cytosol] -> 3.5 H+ [periplasm] + NAD+ [cytosol] + Ubiquinol-8 [cytosol] | several | - | - | -
NADH9: NADH dehydrogenase (demethylmenaquinone-8 & 0 protons) | 2-Demethylmenaquinone 8 + H+ + NADH -> 2-Demethylmenaquinol 8 + NAD+ | cytosol | 1.6.5.3 | B749_RS0103645 or B749_RS0119215 | -
NTRIR2x: nitrite Reductase (NADH) | 5 H+ + 3 NADH + Nitrite -> 2 H2O + 3 NAD+ + Ammonium | cytosol | 1.7.1.15 | 1221253.3.3557_49.peg or 1221253.3.3558_49.peg | -
NTRIR2y: Nitrite reductase (NADP) | 5 H+ + 3 NADPH + Nitrite -> 2 H2O + 3 NADP+ + Ammonium | cytosol | 1.7.1.4 | 1221253.3.3557_49.peg or 1221253.3.3558_49.peg | -
CYOmqpp: Cytochrome oxidase, proton pump (Menaquinol), periplasmatic | 4 H+ [cytosol] + Menaquinol 8 [cytosol] + 0.5 O2 [cytosol] -> H2O [cytosol] + 4 H+ [periplasm] + Menaquinone 8 [cytosol] | several | - | - | -
NADH10: NADH dehydrogenase (menaquinone-8 & 0 protons) | H+ + Menaquinone 8 + NADH -> Menaquinol 8 + NAD+ | cytosol | 1.6.5.3 | B749_RS0119215 or B749_RS0103645 | -
CYTBD2pp: cytochrome oxidase bd (menaquinol-8: 2 protons), periplasmatic | 2 H+ [cytosol] + Menaquinol 8 [cytosol] + 0.5 O2 [cytosol] -> H2O [cytosol] + 2 H+ [periplasm] + Menaquinone 8 [cytosol] | several | - | - | -
bio1 | 0.0030965 10-Formyltetrahydrofolate + 0.0030965 2-Demethylmenaquinone 8 + 0.0030965 5-Methyltetrahydrofolate + 0.0030965 acyl carrier protein + 0.025011 Peptidoglycan polymer (n subunits) + 0.0030965 Adenosylcobalamin + 0.42793 L-alanine + 0.0030965 S-Adenosyl-L-methionine + 0.2467 L-arginine + 0.20083 L-asparagine + 0.20083 L-aspartate + 40.1102 ATP + 0.0030965 calcium(2+) + 0.0030965 Chloride + 0.010648 cardiolipin (tetraoctadecanoyl, n-C18:0) + 0.010648 cardiolipin (14-methyl-hexadecanoyl, anteiso-C17) + 0.010648 cardiolipin (15-methyl-hexadecanoyl, iso-C17) + 0.0030965 CoA + 0.0030965 Co2+ + 0.025011 core oligosaccharide lipid A + 0.084104 CTP + 0.0030965 Cu2+ + 0.076147 L-cysteine + 0.019612 dATP + 0.012434 dCTP + 0.012434 dGTP + DNA replication + 0.02504 dTDP-L-rhamnose + 0.019612 dTTP + 0.0030965 FAD + 0.0030965 Fe2+ + 0.0030965 Fe3+ + 0.21909 L-glutamine + 0.21909 L-glutamate + 0.50987 Glycine + 0.0030965 Reduced glutathione + 0.13541 GTP + 35.5403 H2O + 0.079264 L-histidine + 0.2418 L-isoleucine + 0.0030965 potassium + 0.02504 KDO(2)-lipid IV(A) with laurate + 0.37539 L-leucine + 0.28544 L-lysine + 0.1278 L-methionine + 0.0030965 magnesium + 0.0030965 Mn2+ + 0.0030965 Menaquinone 8 + 0.0030965 NAD+ + 0.0030965 NADP+ + 0.010648 phosphatidylethanolamine (dioctadecanoyl, n-C18:0) + 0.010648 Phosphatidylethanolamine (14-methyl-hexadecanoyl, anteiso-C17) + 0.010648 Phosphatidylethanolamine (15-methyl-hexadecanoyl, iso-C17) + 0.010648 Phosphatidylglycerol (dioctadecanoyl, n-C18:0) + 0.010648 Phosphatidylglycerol (14-methyl-hexadecanoyl, anteiso-C17) + 0.010648 Phosphatidylglycerol (15-methyl-hexadecanoyl, iso-C17) + 0.15452 L-phenylalanine + 0.0030965 Protoheme + 0.18435 L-proline + Protein biosynthesis + 0.0030965 Putrescine + 0.0030965 Pyridoxal 5-phosphate + 0.0030965 Ubiquinone-8 + 0.0030965 Riboflavin + RNA transcription + 0.17946 L-serine + 0.0030965 Siroheme + 0.0030965 sulfate + 0.0030965 Spermidine + 0.0030965 5,6,7,8-Tetrahydrofolate + 0.0030965 Thiamine diphosphate + 0.21107 L-threonine + 0.047202 L-tryptophan + 0.12068 L-tyrosine + 0.025011 Undecaprenyl diphosphate + 0.090832 UTP + 0.35223 L-valine + 0.0030965 Zinc -> 0.025011 Peptidoglycan polymer (n-1 subunits) + 40 ADP + 0.0030965 apoprotein + Produced biomass + 0.0030965 Cobinamide + 0.0030965 5,6-Dimethylbenzimidazole + 40 H+ + 39.9969 phosphate + 0.48461 Diphosphate | cytosol | - | - | -